Cardiolipin Biosynthesis CL(i-14:0/18:2(9Z,11Z)/18:2(9Z,11Z)/23:0) (SMP0242241, PW243993)

Organism: Homo sapiens
Category: Metabolite Pathway / Metabolic

Reactions among these elements:
1. Dihydroxyacetone phosphate + NADH => Glycerol 3-phosphate + NAD; enzyme: Glycerol-3-phosphate dehydrogenase [NAD(+)], cytoplasmic (GPD1)
2. Isotetradecanoyl-CoA + Glycerol 3-phosphate => Coenzyme A + LysoPA(i-14:0/0:0); enzyme: Glycerol-3-phosphate acyltransferase (GPAM)

Proteins:
Glycerol-3-phosphate dehydrogenase [NAD(+)], cytoplasmic (GPD1, P21695); 1-Acyl-sn-glycerol-3-phosphate acyltransferase epsilon (AGPAT5, Q9NUQ2); Phosphatidate cytidylyltransferase 2 (CDS2, O95674); CDP-diacylglycerol--glycerol-3-phosphate 3-phosphatidyltransferase, mitochondrial (PGS1, Q32NB8); Phosphatidylglycerophosphatase and protein-tyrosine phosphatase 1 (PTPMT1, Q8WUK0); Cardiolipin synthase (CRLS1, Q9UJA2); Glycerol-3-phosphate acyltransferase

Genes in the diagram:
GPAM

Metabolites:
(9Z,11Z)-Octadecadienoyl-CoA; CDP-DG(i-14:0/18:2(9Z,11Z)); Coenzyme A; Cytidine monophosphate; Cytidine triphosphate; Dihydroxyacetone phosphate; Glycerol 3-phosphate; Hydrogen Ion; Isotetradecanoyl-CoA; LysoPA(i-14:0/0:0); NAD; NADH; PG(16:0/16:0); Phosphate; Pyrophosphate; Water

Summary:
Cardiolipin (CL) is an important component of the inner mitochondrial membrane where it constitutes about 20% of the total lipid composition. It is essential for the optimal function of numerous enzymes that are involved in mitochondrial energy metabolism (Wikipedia). Cardiolipin biosynthesis occurs mainly in the mitochondria, but there also exists an alternative synthesis route for CDP-diacylglycerol that takes place in the endoplasmic reticulum. This second route may supplement this pathway. All membrane-localized enzymes are coloured dark green in the image. First, dihydroxyacetone phosphate (or glycerone phosphate) from glycolysis is used by the cytosolic enzyme glycerol-3-phosphate dehydrogenase [NAD(+)] to synthesize sn-glycerol 3-phosphate. Second, the mitochondrial outer membrane enzyme glycerol-3-phosphate acyltransferase esterifies an acyl-group to the sn-1 position of sn-glycerol 3-phosphate to form 1-acyl-sn-glycerol 3-phosphate (lysophosphatidic acid or LPA). Third, the enzyme 1-acyl-sn-glycerol-3-phosphate acyltransferase converts LPA into phosphatidic acid (PA or 1,2-diacyl-sn-glycerol 3-phosphate) by esterifying an acyl-group to the sn-2 position of the glycerol backbone. PA is then transferred to the inner mitochondrial membrane to continue cardiolipin synthesis. Fourth, magnesium-dependent phosphatidate cytidylyltransferase catalyzes the conversion of PA into CDP-diacylglycerol. Fifth, CDP-diacylglycerol--glycerol-3-phosphate 3-phosphatidyltransferase synthesizes phosphatidylglycerophosphate (PGP). Sixth, phosphatidylglycerophosphatase and protein-tyrosine phosphatase dephosphorylates PGP to form phosphatidylglycerol (PG). Last, cardiolipin synthase catalyzes the synthesis of cardiolipin by transferring a phosphatidyl group from a second CDP-diacylglycerol to PG. It requires a divalent metal cation cofactor.

References:
PMID 16678169, PMID 21173190, PMID 22409430, PMID 18238778, PMID 16460752, PMID 24549054, PMID 7772607, PMID 14702039, PMID 17974005